TRANSPORT, PEROXISOMAL in an organism or community that the file does not name
Subsystem of reduced_model_S10 (LewisLabUCSD/iCHO3K), a genome-scale metabolic model of an organism or community that the file does not name. It holds 66 reactions and 29 genes.

1. acetoacetate intracellular transport unknown mechanism
   acetoacetate [cytosol] ⇌ acetoacetate [peroxisome]

2. acetaldehyde peroxisomal diffusion
   acetaldehyde [peroxisome] ⇌ acetaldehyde [cytosol]

3. ADP transporter, peroxisomal
   adp c10h12n5o10p2 [cytosol] ⇌ adp c10h12n5o10p2 [peroxisome]
   Genes: Slc25a17

4. alkyl glycerol phosphate transport
   1-alkyldihydroxyacetone phosphate [cytosol] ⇌ 1-alkyldihydroxyacetone phosphate [peroxisome]

5. AKG transporter, peroxisome
   2-oxoglutarate [cytosol] ⇌ 2-oxoglutarate [peroxisome]

6. Active transport
   2-oxoglutarate [cytosol] + isocitrate [peroxisome] ⇌ isocitrate [cytosol] + 2-oxoglutarate [peroxisome]

7. Oxoglutarate/isocitrate carrier, mitochondrial
   2-oxoglutarate [cytosol] + isocitrate [mitochondrion] ⇌ 2-oxoglutarate [mitochondrion] + isocitrate [cytosol]
   Genes: Slc25a1

8. AMP transporter, peroxisome
   amp c10h12n5o7p [cytosol] ⇌ amp c10h12n5o7p [peroxisome]
   Genes: Slc25a17

9. fatty acid intracellular transport
   atp c10h12n5o13p3 [cytosol] + h2o [cytosol] + arachidyl coenzyme a [cytosol] → H+ [cytosol] + phosphate [cytosol] + adp c10h12n5o10p2 [cytosol] + arachidyl coenzyme a [peroxisome]
   Genes: Slc27a1 or Slc27a4 or Cd36

10. D-aspartate transport, peroxisomal
   d-aspartate(1-) [peroxisome] ⇌ d-aspartate(1-) [cytosol]

11. coenzyme A transport, peroxisomal
   CoA [cytosol] ⇌ CoA [peroxisome]
   Genes: Slc25a17

12. EDRxns038
   (5z,9e,14z)-(8xi,11r,12s)-11,12-epoxy-8-hydroxyicosa-5,9,14-trienoate [peroxisome] ⇌ (5z,9e,14z)-(8xi,11r,12s)-11,12-epoxy-8-hydroxyicosa-5,9,14-trienoate [extracellular space]
   Genes: Slc27a1

13. fatty acid intracellular transport
   atp c10h12n5o13p3 [cytosol] + h2o [cytosol] + eicosatetranoyl coenzyme a [cytosol] → H+ [cytosol] + phosphate [cytosol] + adp c10h12n5o10p2 [cytosol] + eicosatetranoyl-coa; (8z,11z,14z,17z)-eicosatetraenoyl-coa [peroxisome]
   Genes: Abcd1 and Abcd2

14. ethanol reversible peroxisomal transport
   ethanol [cytosol] ⇌ ethanol [peroxisome]

15. FADH2 transporter, peroxisomal
   FADH2 [cytosol] ⇌ FADH2 [peroxisome]

16. FAD transporter, peroxisomal
   FAD [cytosol] ⇌ FAD [peroxisome]
   Genes: Slc25a17

17. formyl coa transport
   formyl-coa(4-) [peroxisome] ⇌ formyl-coa(4-) [cytosol]

18. lipid, flip-flop intracellular transport
   farnesyl diphosphate [peroxisome] ⇌ farnesyl diphosphate [endoplasmic reticulum]

19. Glycerol phopshate free diffusion
   glycerol 3-phosphate [peroxisome] ⇌ glycerol 3-phosphate [cytosol]

20. hydrogen peroxide peroxisomal transport via diffusion
   hydrogen peroxide [cytosol] ⇌ hydrogen peroxide [peroxisome]

21. fatty acid intracellular transport
   hexacosanoyl coa n c260coa c47h82n7o17p3s [cytosol] ⇌ hexacosanoyl coa n c260coa c47h82n7o17p3s [peroxisome]

22. 7Alpha-Hydroxycholest-4-En-3-One 12Alpha-Hydroxylase
   (25r)-3alpha,7alpha,12alpha-trihydroxy-5beta-cholestan-26-oyl coenzyme a [cytosol] ⇌ 3alpha,7alpha,12alpha-trihydroxy-5beta-cholestanoyl-coa [peroxisome]
   Genes: LOC100770995

23. Cholate Coenzyme A Ligase
   cholate c [peroxisome] → cholate c [cytosol]
   Genes: Slc27a5 or Slc27a2

24. HMR_3017
   atp c10h12n5o13p3 [cytosol] + h2o [cytosol] + 13z-eicosenoyl coenzyme a [cytosol] → H+ [cytosol] + phosphate [cytosol] + adp c10h12n5o10p2 [cytosol] + 13z-eicosenoyl coenzyme a [peroxisome]
   Genes: Idh3g or Pdzd4 or Abcd1 or Slc6a8 or Pnck or Dusp9 or Ssr4 or Srpk3 or Bcap31 or Plxnb3 or L1cam

25. HMR 3023
   17z-hexacosenoyl coenzyme a [cytosol] → 17z-hexacosenoyl coenzyme a [peroxisome]
   Genes: Abcd1

26. Transport reaction for malate
   (s)-malate(2-) [peroxisome] ⇌ (s)-malate(2-) [cytosol]

27. NADH transporter, peroxisome
   NADH [cytosol] ⇌ NADH [peroxisome]
   Genes: Slc25a17

28. transport of NAD into peroxisome
   NAD+ [peroxisome] ⇌ NAD+ [cytosol]

29. sodium transport via diffusion (peroxisome)
   sodium [cytosol] ⇌ sodium [peroxisome]
   Genes: Pxmp2 or Pex11a or LOC100771214

30. ammonia peroxisomal transport
   ammonium [cytosol] ⇌ ammonium [peroxisome]
   Genes: Pxmp2 or Pex11a or LOC100771214

31. superoxide anion transport via diffusion (peroxisome)
   superoxide anion [cytosol] ⇌ superoxide anion [peroxisome]

32. fatty acid intracellular transport
   atp c10h12n5o13p3 [cytosol] + h2o [cytosol] + 9-octadecenoyl-coa; cis-9-octadecenoyl-coa [cytosol] ⇌ H+ [cytosol] + phosphate [cytosol] + adp c10h12n5o10p2 [cytosol] + 9-octadecenoyl coenzyme a [peroxisome]

33. Phosphate transporter, peroxisome
   phosphate [cytosol] ⇌ phosphate [peroxisome]

34. pristcoa peroxisomal transport
   pristanoyl-coa; 2,6,10,14-tetramethylpentadecanoyl-coa [peroxisome] ⇌ pristanoyl-coa; 2,6,10,14-tetramethylpentadecanoyl-coa [cytosol]

35. fatty acid intracellular transport
   rtotal c [cytosol] ⇌ rtotal [peroxisome]

36. Sterol carrier protein 2
   phytanoyl-coa(4-) [cytosol] ⇌ phytanoyl-coa(4-) [peroxisome]
   Genes: Scp2

37. Sterol carrier protein 2
   4,8 dimethylnonanoyl-coa [cytosol] ⇌ 4,8 dimethylnonanoyl-coa [peroxisome]
   Genes: Scp2

38. succinate transporter, peroxisome
   succinate [cytosol] ⇌ succinate [peroxisome]

39. SameRxns009
   propionate [peroxisome] ⇌ propionate (n-c3:0) [extracellular space]

40. SameRxns133
   chloride [peroxisome] ⇌ chloride [extracellular space]

41. SameRxns136
   spermine(4+) [peroxisome] ⇌ spermine c10h30n4 [extracellular space]

42. SameRxns137
   spermine dialdehyde [peroxisome] ⇌ spermine dialdehyde [extracellular space]

43. fatty acid intracellular transport
   tetracosahexaenoyl coenzyme a [cytosol] ⇌ tetracosahexaenoyl coenzyme a [peroxisome]

44. fatty acid intracellular transport
   tetracosapentaenoyl coenzyme a, n-3 [cytosol] ⇌ tetracosapentaenoyl coenzyme a, n-3 [peroxisome]

45. fatty acid intracellular transport
   tetracosapentaenoyl coenzyme a, n-6 [cytosol] ⇌ tetracosapentaenoyl coenzyme a, n-6 [peroxisome]

46. fatty acid intracellular transport
   tetracosatetraenoyl coenzyme a [cytosol] ⇌ tetracosatetraenoyl coenzyme a [peroxisome]

47. Neurotransmitter:Sodium Symporter (NSS) TCDB:2.A.22.3.3
   taurine c2h7no3s [cytosol] → taurine c2h7no3s [peroxisome]
   Genes: Slc6a6

48. MCT 1 Transport reaction
   (r)-mevalonate; 3,5-dihydroxy-3-methylvaleric acid [cytosol] ⇌ (r)-mevalonate; 3,5-dihydroxy-3-methylvaleric acid [peroxisome]
   Genes: Slc16a1

49. ATP-binding Cassette (ABC) TCDB:3.A.1.203.3
   atp c10h12n5o13p3 [cytosol] + h2o [cytosol] + choloyl-coa(4-) [cytosol] → H+ [cytosol] + phosphate [cytosol] + adp c10h12n5o10p2 [cytosol] + choloyl-coa(4-) [peroxisome]
   Genes: Abcd1

50. ATP-binding Cassette (ABC) TCDB:3.A.1.203.3
   atp c10h12n5o13p3 [cytosol] + h2o [cytosol] + linoleic coenzyme a [cytosol] → H+ [cytosol] + phosphate [cytosol] + adp c10h12n5o10p2 [cytosol] + linoleic coenzyme a [peroxisome]
   Genes: Abcd1

51. Major Facilitator(MFS) TCDB:2.A.1.13.1
   H+ [peroxisome] + (s)-lactate [peroxisome] ⇌ H+ [cytosol] + (s)-lactate [cytosol]
   Genes: Slc16a1

52. ATP-binding Cassette (ABC) TCDB:3.A.1.203.1
   atp c10h12n5o13p3 [cytosol] + h2o [cytosol] + 3alpha,7alpha,12alpha-trihydroxy-5beta-cholestanoate [cytosol] → H+ [cytosol] + phosphate [cytosol] + adp c10h12n5o10p2 [cytosol] + 3alpha,7alpha,12alpha-trihydroxy-5beta-cholestanoate [peroxisome]
   Genes: Abcd3

53. ATP-binding Cassette (ABC) TCDB:3.A.1.203.1
   atp c10h12n5o13p3 [cytosol] + h2o [cytosol] + 3alpha,7alpha-dihydroxy-5beta-cholestanate [cytosol] → H+ [cytosol] + phosphate [cytosol] + adp c10h12n5o10p2 [cytosol] + 3alpha,7alpha-dihydroxy-5beta-cholestanate [peroxisome]
   Genes: Abcd3

54. Transport of 25(r)tetrahca coenzyme a, peroxisomal
   25(r)tetrahca coenzyme a [cytosol] ⇌ 25(r)tetrahca coenzyme a [peroxisome]

55. Transport of 3,7,24thca coenzyme a, peroxisomal
   3,7,24thca coenzyme a [cytosol] ⇌ 3,7,24thca coenzyme a [peroxisome]

56. HMR_7596
   o-alkylglycerone phosphate(2-) [cytosol] ⇌ o-alkylglycerone phosphate(2-) [peroxisome]

57. HMR_2575
   5,8,11,14,17-eicosapentenoic acid [cytosol] ⇌ 5,8,11,14,17-eicosapentenoic acid [peroxisome]

58. Transport of Bytyrylcarnitine from Peroxisomes
   butyryl carnitine [peroxisome] ⇌ butyryl carnitine [cytosol]
   Genes: Slc25a20

59. Esterification of Butyrylcoa to Butyrylcarnitine for Transport
   butanoyl-coa + l-carnitine ⇌ CoA + butyryl carnitine  (peroxisome)
   Genes: Crot

60. Esterification of Of Hexanoylcoa for Transport into Cytosol
   l-carnitine + hexanoyl-coa (n-c6:0coa) ⇌ CoA + hexanoyl carnitine  (peroxisome)
   Genes: Crot

61. Transport of Hexanoylcarnitine into Cytosol
   hexanoyl carnitine [peroxisome] ⇌ hexanoyl carnitine [cytosol]
   Genes: Slc25a20

62. carnitine-propcarnitine carrier, peroxisomal
   l-carnitine [cytosol] + propionyl-carnitine [peroxisome] → l-carnitine [peroxisome] + propionyl-carnitine [cytosol]

63. carnitine/acyl carnitine translocase, peroxisome
   l-carnitine [peroxisome] + Malonylcarnitine [cytosol] → l-carnitine [cytosol] + Malonylcarnitine [peroxisome]

64. carnitine/acyl carnitine translocase, peroxisome
   l-carnitine [cytosol] + octanoyl carnitine [peroxisome] → l-carnitine [peroxisome] + octanoyl carnitine [cytosol]
   Genes: Crot

65. carnitine/acyl carnitine translocase, peroxisome
   l-carnitine [cytosol] + linoleyl carnitine [peroxisome] → l-carnitine [peroxisome] + linoleyl carnitine [cytosol]

66. carnitine/acyl carnitine translocase, ER
   l-carnitine [cytosol] + c20:4 carnitine [endoplasmic reticulum] ⇌ l-carnitine [endoplasmic reticulum] + c20:4 carnitine [cytosol]

Genes: Slc25a17, Slc27a1, Slc27a4, Cd36, Slc25a20, Crot, Abcd1, Abcd2, LOC100770995, Slc27a5, Slc27a2, Idh3g, Pdzd4, Slc6a8, Pnck, Dusp9, Ssr4, Srpk3, Bcap31, Plxnb3, L1cam, Pxmp2, Pex11a, LOC100771214, Scp2, Slc6a6, Slc16a1, Slc25a1, Abcd3